AGORA 1.03 Bacteroides caccae ATCC 43185: Reactions with no subsystem
Organism: Bacteroides caccae ATCC 43185
11 reactions and 24 genes.

1. ATP synthase (four protons for one ATP)
   ADP [cytosol] + 4 H+ [extracellular space] + phosphate [cytosol] => ATP [cytosol] + H2O [cytosol] + 3 H+ [cytosol]
   Genes: 411901.7.peg.737 and 411901.7.peg.738 and 411901.7.peg.739 and 411901.7.peg.740 and 411901.7.peg.741 and 411901.7.peg.742 and 411901.7.peg.744 and 411901.7.peg.745

2. cytochrome oxidase bd (ubiquinol-8: 2 protons)
   2 H+ [cytosol] + 0.5 O2 [cytosol] + Ubiquinol-8 [cytosol] => H2O [cytosol] + 2 H+ [extracellular space] + Ubiquinone-8 [cytosol]
   Genes: 411901.7.peg.1189 or (411901.7.peg.979 and 411901.7.peg.980)

3. hydrogen:ferredoxin oxidoreductase
   Reduced ferredoxin => Oxidized ferredoxin + Hydrogen  (cytosol)

4. hydrogenase (ubiquinone-8: 2 protons)
   Hydrogen [cytosol] + 2 H+ [cytosol] + Ubiquinone-8 [cytosol] => 2 H+ [extracellular space] + Ubiquinol-8 [cytosol]
   Genes: 411901.7.peg.980

5. NADH dehydrogenase (ubiquinone-8 )
   H+ + NADH + Ubiquinone-8 => NAD+ + Ubiquinol-8  (cytosol)
   Genes: 411901.7.peg.2748 or 411901.7.peg.329

6. NADH dehydrogenase (ubiquinone-8 & 3.5 protons), EC 1.6.5.3
   4.5 H+ [cytosol] + NADH [cytosol] + Ubiquinone-8 [cytosol] => 3.5 H+ [extracellular space] + NAD+ [cytosol] + Ubiquinol-8 [cytosol]
   Genes: 411901.7.peg.1609 and 411901.7.peg.1610 and 411901.7.peg.1611 and 411901.7.peg.1612 and 411901.7.peg.1613 and 411901.7.peg.1614 and 411901.7.peg.1615 and 411901.7.peg.1616 and 411901.7.peg.1617 and 411901.7.peg.1618

7. NADH dehydrogenase (demethylmenaquinone-8 & 0 protons)
   2-Demethylmenaquinone 8 + H+ + NADH => 2-Demethylmenaquinol 8 + NAD+  (cytosol)
   Genes: 411901.7.peg.2748 or 411901.7.peg.329

8. Cytochrome c nitrite reductase
   6 Ferricytochrome c + 2 H2O + Ammonium <=> 6 Ferrocytochrome C + 8 H+ + Nitrite  (cytosol)
   Genes: 411901.7.peg.2301

9. biomass536
   0.0078094 acyl carrier protein + 0.029088 Peptidoglycan polymer (n subunits) + 0.50006 L-alanine + 0.0078094 S-Adenosyl-L-methionine + 0.28827 L-argininium(1+) + 0.23468 L-asparagine + 0.23468 L-aspartate(1-) + 40.1701 ATP + 0.0078094 calcium(2+) + 0.0078094 Chloride + 0.0078094 CoA + 0.0078094 Co2+ + 0.029088 core oligosaccharide lipid A + 0.12988 CTP + 0.0078094 Cu2+ + 0.08898 L-cysteine + 0.011747 dATP + 0.011747 dCTP + 0.011747 dGTP + DNA replication + 0.011747 dTTP + 0.0078094 FAD + 0.0078094 Fe2+ + 0.0078094 Fe3+ + 0.25601 L-glutamine + 0.25601 L-glutamate(1-) + 0.5958 Glycine + 0.2091 GTP + 34.7965 H2O + 0.092623 L-histidine + 0.28255 L-isoleucine + 0.0078094 potassium + 0.43866 L-leucine + 0.33355 L-lysinium(1+) + 0.14934 L-methionine + 0.0078094 magnesium + 0.0078094 Mn2+ + 0.0078094 NAD+ + 0.0078094 NADP+ + 0.18056 L-phenylalanine + 0.21543 L-proline + Protein biosynthesis + 0.0078094 Pyridoxal 5-phosphate + 0.0078094 Riboflavin + RNA transcription + 0.2097 L-serine + 0.0078094 sulfate + 0.24665 L-threonine + 0.055157 L-tryptophan + 0.13425 L-tyrosine + 0.029088 Undecaprenyl diphosphate + 0.14027 UTP + 0.4116 L-valine + 0.0078094 Zinc => 0.029088 Peptidoglycan polymer (n-1 subunits) + 40 ADP + 0.0078094 apoprotein + Produced biomass + 40 H+ + 39.9922 phosphate + 0.6024 Diphosphate  (cytosol)

10. cytochrome oxidase bd (menaquinol-8: 2 protons)
   2 H+ [cytosol] + Menaquinol 8 [cytosol] + 0.5 O2 [cytosol] => H2O [cytosol] + 2 H+ [extracellular space] + Menaquinone 8 [cytosol]
   Genes: 411901.7.peg.1189 or (411901.7.peg.979 and 411901.7.peg.980)

11. NADH dehydrogenase (menaquinone-8 & 0 protons)
   H+ + Menaquinone 8 + NADH => Menaquinol 8 + NAD+  (cytosol)
   Genes: 411901.7.peg.2748 or 411901.7.peg.329

Genes: 411901.7.peg.737, 411901.7.peg.738, 411901.7.peg.739, 411901.7.peg.740, 411901.7.peg.741, 411901.7.peg.742, 411901.7.peg.744, 411901.7.peg.745, 411901.7.peg.1189, 411901.7.peg.979, 411901.7.peg.980, 411901.7.peg.2748, 411901.7.peg.329, 411901.7.peg.1609, 411901.7.peg.1610, 411901.7.peg.1611, 411901.7.peg.1612, 411901.7.peg.1613, 411901.7.peg.1614, 411901.7.peg.1615, 411901.7.peg.1616, 411901.7.peg.1617, 411901.7.peg.1618, 411901.7.peg.2301